One subsystem of SRR9275007.asm1 (Gibbons-Lab/2021_microbiome_course_data), a genome-scale metabolic model of an organism or community that the file does not name: 3 reactions and 2 genes.
The model file names no subsystems; reactions are grouped by the subsystem or pathway that their identifiers have in BiGG, VMH, KEGG or MetaCyc, so a group may be only a fragment of its pathway.

1. Acid phosphatase (FMN), EC 3.1.3.102, 3.1.3.2
   FMN C17H19N4O9P + H2O -> Phosphate + Riboflavin C17H20N4O6  (cytosol)
   Genes: k141_32_145
   Rhea 35587, 35588; KEGG R00548; MetaNetX MNXR95393

2. GTP cyclohydrolase II
   GTP + 3 H2O -> 2 5 Diamino 6 hydroxy 4 5 phosphoribosylamino pyrimidine + Formate + 2 H+ + Diphosphate  (cytosol)
   MetaNetX MNXR100454

3. Diaminohydroxyphosphoribosylaminopyrimidine deaminase
   2 5 Diamino 6 hydroxy 4 5 phosphoribosylamino pyrimidine + H2O + H+ -> 5-Amino-6-(5'-phosphoribosylamino)uracil + Ammonium  (cytosol)
   Genes: k141_13_10
   MetaNetX MNXR97430

Genes: k141_32_145, k141_13_10

Subsystem: Riboflavin metabolism